Aliivibrio_sp_S50_bc45_testmultiplegenomes (TheMEMOLab/SalmonMicrobialGenomeAtlas_SMGA): Peptide metabolism
Organism: an organism or community that the file does not name
18 reactions and 6 genes.

1. Hydrolysis of L-alanyl-L-aspartate (ALAASP1c)
   L-alanyl-L-aspartate + H2O <-> L-alanine + L-aspartate  (cytosol)
   Genes: Aliivibrio_sp._S50_bc45__testmultiplegenomes.RAST.CDS.2684 or Aliivibrio_sp._S50_bc45__testmultiplegenomes.RAST.CDS.2143 or Aliivibrio_sp._S50_bc45__testmultiplegenomes.RAST.CDS.1880 or (Aliivibrio_sp._S50_bc45__testmultiplegenomes.RAST.CDS.112 or Aliivibrio_sp._S50_bc45__testmultiplegenomes.RAST.CDS.2529) or Aliivibrio_sp._S50_bc45__testmultiplegenomes.RAST.CDS.2143 or Aliivibrio_sp._S50_bc45__testmultiplegenomes.RAST.CDS.1147

2. Hydrolysis of L-alanyl-L-glutamine (ALAGLN1c)
   L-alanyl-L-glutamine + H2O <-> L-alanine + L-glutamine  (cytosol)
   Genes: Aliivibrio_sp._S50_bc45__testmultiplegenomes.RAST.CDS.2684 or Aliivibrio_sp._S50_bc45__testmultiplegenomes.RAST.CDS.2143 or Aliivibrio_sp._S50_bc45__testmultiplegenomes.RAST.CDS.1880 or (Aliivibrio_sp._S50_bc45__testmultiplegenomes.RAST.CDS.2529 or Aliivibrio_sp._S50_bc45__testmultiplegenomes.RAST.CDS.112) or Aliivibrio_sp._S50_bc45__testmultiplegenomes.RAST.CDS.2143 or Aliivibrio_sp._S50_bc45__testmultiplegenomes.RAST.CDS.1147

3. Hydrolysis of L-alanyl-L-glutamate (ALAGLU1c)
   L-alanyl-L-glutamate + H2O <-> L-alanine + L-glutamate  (cytosol)
   Genes: Aliivibrio_sp._S50_bc45__testmultiplegenomes.RAST.CDS.2684 or Aliivibrio_sp._S50_bc45__testmultiplegenomes.RAST.CDS.2143 or Aliivibrio_sp._S50_bc45__testmultiplegenomes.RAST.CDS.1880 or (Aliivibrio_sp._S50_bc45__testmultiplegenomes.RAST.CDS.112 or Aliivibrio_sp._S50_bc45__testmultiplegenomes.RAST.CDS.2529) or Aliivibrio_sp._S50_bc45__testmultiplegenomes.RAST.CDS.2143 or Aliivibrio_sp._S50_bc45__testmultiplegenomes.RAST.CDS.1147

4. Hydrolysis of L-alanylglycine (ALAGLY1c)
   L-alanylglycine + H2O <-> L-alanine + Glycine  (cytosol)
   Genes: Aliivibrio_sp._S50_bc45__testmultiplegenomes.RAST.CDS.2684 or Aliivibrio_sp._S50_bc45__testmultiplegenomes.RAST.CDS.2143 or Aliivibrio_sp._S50_bc45__testmultiplegenomes.RAST.CDS.1880 or (Aliivibrio_sp._S50_bc45__testmultiplegenomes.RAST.CDS.2529 or Aliivibrio_sp._S50_bc45__testmultiplegenomes.RAST.CDS.112) or Aliivibrio_sp._S50_bc45__testmultiplegenomes.RAST.CDS.2143 or Aliivibrio_sp._S50_bc45__testmultiplegenomes.RAST.CDS.1147

5. Hydrolysis of L-alanyl-L-histidine (ALAHIS1c)
   L-alanyl-L-histidine + H2O <-> L-alanine + L-histidine  (cytosol)
   Genes: Aliivibrio_sp._S50_bc45__testmultiplegenomes.RAST.CDS.2684 or Aliivibrio_sp._S50_bc45__testmultiplegenomes.RAST.CDS.2143 or Aliivibrio_sp._S50_bc45__testmultiplegenomes.RAST.CDS.1880 or (Aliivibrio_sp._S50_bc45__testmultiplegenomes.RAST.CDS.112 or Aliivibrio_sp._S50_bc45__testmultiplegenomes.RAST.CDS.2529) or Aliivibrio_sp._S50_bc45__testmultiplegenomes.RAST.CDS.2143 or Aliivibrio_sp._S50_bc45__testmultiplegenomes.RAST.CDS.1147

6. Hydrolysis of L-alanyl-L-leucine (ALALEU1c)
   L-alanyl-L-leucine + H2O <-> L-alanine + L-leucine  (cytosol)
   Genes: Aliivibrio_sp._S50_bc45__testmultiplegenomes.RAST.CDS.2684 or Aliivibrio_sp._S50_bc45__testmultiplegenomes.RAST.CDS.2143 or Aliivibrio_sp._S50_bc45__testmultiplegenomes.RAST.CDS.1880 or (Aliivibrio_sp._S50_bc45__testmultiplegenomes.RAST.CDS.2529 or Aliivibrio_sp._S50_bc45__testmultiplegenomes.RAST.CDS.112) or Aliivibrio_sp._S50_bc45__testmultiplegenomes.RAST.CDS.2143 or Aliivibrio_sp._S50_bc45__testmultiplegenomes.RAST.CDS.1147

7. Hydrolysis of L-alanyl-L-threonine (ALATHR1c)
   L-alanyl-L-threonine + H2O <-> L-alanine + L-threonine  (cytosol)
   Genes: Aliivibrio_sp._S50_bc45__testmultiplegenomes.RAST.CDS.2684 or Aliivibrio_sp._S50_bc45__testmultiplegenomes.RAST.CDS.2143 or Aliivibrio_sp._S50_bc45__testmultiplegenomes.RAST.CDS.1880 or (Aliivibrio_sp._S50_bc45__testmultiplegenomes.RAST.CDS.112 or Aliivibrio_sp._S50_bc45__testmultiplegenomes.RAST.CDS.2529) or Aliivibrio_sp._S50_bc45__testmultiplegenomes.RAST.CDS.2143 or Aliivibrio_sp._S50_bc45__testmultiplegenomes.RAST.CDS.1147

8. Hydrolysis of L-methionyl-L-alanine (METALA1c)
   H2O + L-methionyl-L-alanine <-> L-alanine + L-methionine  (cytosol)
   Genes: Aliivibrio_sp._S50_bc45__testmultiplegenomes.RAST.CDS.2684 or Aliivibrio_sp._S50_bc45__testmultiplegenomes.RAST.CDS.2143 or Aliivibrio_sp._S50_bc45__testmultiplegenomes.RAST.CDS.1880 or (Aliivibrio_sp._S50_bc45__testmultiplegenomes.RAST.CDS.2529 or Aliivibrio_sp._S50_bc45__testmultiplegenomes.RAST.CDS.112) or Aliivibrio_sp._S50_bc45__testmultiplegenomes.RAST.CDS.2143 or Aliivibrio_sp._S50_bc45__testmultiplegenomes.RAST.CDS.1147

9. Hydrolysis of Glycyl-L-methionine (GLYMET1c)
   Glycyl-L-methionine + H2O <-> Glycine + L-methionine  (cytosol)
   Genes: Aliivibrio_sp._S50_bc45__testmultiplegenomes.RAST.CDS.2684 or Aliivibrio_sp._S50_bc45__testmultiplegenomes.RAST.CDS.2143 or Aliivibrio_sp._S50_bc45__testmultiplegenomes.RAST.CDS.1880 or (Aliivibrio_sp._S50_bc45__testmultiplegenomes.RAST.CDS.112 or Aliivibrio_sp._S50_bc45__testmultiplegenomes.RAST.CDS.2529) or Aliivibrio_sp._S50_bc45__testmultiplegenomes.RAST.CDS.2143 or Aliivibrio_sp._S50_bc45__testmultiplegenomes.RAST.CDS.1147

10. Hydrolysis of Glycyl-L-asparagine (GLYASN1c)
   Glycyl-L-asparagine + H2O <-> L-asparagine + Glycine  (cytosol)
   Genes: Aliivibrio_sp._S50_bc45__testmultiplegenomes.RAST.CDS.2684 or Aliivibrio_sp._S50_bc45__testmultiplegenomes.RAST.CDS.2143 or Aliivibrio_sp._S50_bc45__testmultiplegenomes.RAST.CDS.1880 or (Aliivibrio_sp._S50_bc45__testmultiplegenomes.RAST.CDS.112 or Aliivibrio_sp._S50_bc45__testmultiplegenomes.RAST.CDS.2529) or Aliivibrio_sp._S50_bc45__testmultiplegenomes.RAST.CDS.2143 or Aliivibrio_sp._S50_bc45__testmultiplegenomes.RAST.CDS.1147

11. Hydrolysis of Glycyl-L-aspartate (GLYASP1c)
   Glycyl-L-aspartate + H2O <-> L-aspartate + Glycine  (cytosol)
   Genes: Aliivibrio_sp._S50_bc45__testmultiplegenomes.RAST.CDS.2684 or Aliivibrio_sp._S50_bc45__testmultiplegenomes.RAST.CDS.2143 or Aliivibrio_sp._S50_bc45__testmultiplegenomes.RAST.CDS.1880 or (Aliivibrio_sp._S50_bc45__testmultiplegenomes.RAST.CDS.112 or Aliivibrio_sp._S50_bc45__testmultiplegenomes.RAST.CDS.2529) or Aliivibrio_sp._S50_bc45__testmultiplegenomes.RAST.CDS.2143 or Aliivibrio_sp._S50_bc45__testmultiplegenomes.RAST.CDS.1147

12. Hydrolysis of Glycyl-L-glutamine (GLYGLN1c)
   Glycyl-L-glutamine + H2O <-> L-glutamine + Glycine  (cytosol)
   Genes: Aliivibrio_sp._S50_bc45__testmultiplegenomes.RAST.CDS.2684 or Aliivibrio_sp._S50_bc45__testmultiplegenomes.RAST.CDS.2143 or Aliivibrio_sp._S50_bc45__testmultiplegenomes.RAST.CDS.1880 or (Aliivibrio_sp._S50_bc45__testmultiplegenomes.RAST.CDS.112 or Aliivibrio_sp._S50_bc45__testmultiplegenomes.RAST.CDS.2529) or Aliivibrio_sp._S50_bc45__testmultiplegenomes.RAST.CDS.2143 or Aliivibrio_sp._S50_bc45__testmultiplegenomes.RAST.CDS.1147

13. Hydrolysis of Glycyl-L-glutamate (GLYGLU1c)
   Glycyl-L-glutamate + H2O <-> L-glutamate + Glycine  (cytosol)
   Genes: Aliivibrio_sp._S50_bc45__testmultiplegenomes.RAST.CDS.2684 or Aliivibrio_sp._S50_bc45__testmultiplegenomes.RAST.CDS.2143 or Aliivibrio_sp._S50_bc45__testmultiplegenomes.RAST.CDS.1880 or (Aliivibrio_sp._S50_bc45__testmultiplegenomes.RAST.CDS.112 or Aliivibrio_sp._S50_bc45__testmultiplegenomes.RAST.CDS.2529) or Aliivibrio_sp._S50_bc45__testmultiplegenomes.RAST.CDS.2143 or Aliivibrio_sp._S50_bc45__testmultiplegenomes.RAST.CDS.1147

14. Hydrolysis of Glycylleucine (GLYLEUHYDROc), EC 3.4.11.2
   Glycylleucine + H2O <-> Glycine + L-leucine  (cytosol)
   Genes: Aliivibrio_sp._S50_bc45__testmultiplegenomes.RAST.CDS.2684 or Aliivibrio_sp._S50_bc45__testmultiplegenomes.RAST.CDS.2143 or Aliivibrio_sp._S50_bc45__testmultiplegenomes.RAST.CDS.1880 or (Aliivibrio_sp._S50_bc45__testmultiplegenomes.RAST.CDS.2529 or Aliivibrio_sp._S50_bc45__testmultiplegenomes.RAST.CDS.112) or Aliivibrio_sp._S50_bc45__testmultiplegenomes.RAST.CDS.2143 or Aliivibrio_sp._S50_bc45__testmultiplegenomes.RAST.CDS.1147

15. Hydrolysis of Glycylphenylalanine (GLYPHEHYc), EC 3.4.11.2, 3.4.13
   Glycylphenylalanine + H2O <-> Glycine + L-phenylalanine  (cytosol)
   Genes: Aliivibrio_sp._S50_bc45__testmultiplegenomes.RAST.CDS.2684 or Aliivibrio_sp._S50_bc45__testmultiplegenomes.RAST.CDS.2143 or Aliivibrio_sp._S50_bc45__testmultiplegenomes.RAST.CDS.1880 or (Aliivibrio_sp._S50_bc45__testmultiplegenomes.RAST.CDS.112 or Aliivibrio_sp._S50_bc45__testmultiplegenomes.RAST.CDS.2529) or Aliivibrio_sp._S50_bc45__testmultiplegenomes.RAST.CDS.2143 or Aliivibrio_sp._S50_bc45__testmultiplegenomes.RAST.CDS.1147

16. Hydrolysis of Prolylglycine (GLYPROPRO1c), EC 3.4.13.18
   Glycylproline + H2O <-> Glycine + L-proline  (cytosol)
   Genes: Aliivibrio_sp._S50_bc45__testmultiplegenomes.RAST.CDS.2684 or Aliivibrio_sp._S50_bc45__testmultiplegenomes.RAST.CDS.2143 or Aliivibrio_sp._S50_bc45__testmultiplegenomes.RAST.CDS.1880 or (Aliivibrio_sp._S50_bc45__testmultiplegenomes.RAST.CDS.112 or Aliivibrio_sp._S50_bc45__testmultiplegenomes.RAST.CDS.2529) or Aliivibrio_sp._S50_bc45__testmultiplegenomes.RAST.CDS.2143 or Aliivibrio_sp._S50_bc45__testmultiplegenomes.RAST.CDS.1147

17. Hydrolysis of Glycyl-L-tyrosine (GLYTYR1c)
   Glycyl-L-tyrosine + H2O <-> Glycine + L-tyrosine  (cytosol)
   Genes: Aliivibrio_sp._S50_bc45__testmultiplegenomes.RAST.CDS.2684 or Aliivibrio_sp._S50_bc45__testmultiplegenomes.RAST.CDS.2143 or Aliivibrio_sp._S50_bc45__testmultiplegenomes.RAST.CDS.1880 or (Aliivibrio_sp._S50_bc45__testmultiplegenomes.RAST.CDS.112 or Aliivibrio_sp._S50_bc45__testmultiplegenomes.RAST.CDS.2529) or Aliivibrio_sp._S50_bc45__testmultiplegenomes.RAST.CDS.2143 or Aliivibrio_sp._S50_bc45__testmultiplegenomes.RAST.CDS.1147

18. Gly-Cys aminopeptidase (AMPTASEGC)
   Gly-Cys + H2O -> L-cysteine + Glycine  (cytosol)
   Genes: Aliivibrio_sp._S50_bc45__testmultiplegenomes.RAST.CDS.2684 or Aliivibrio_sp._S50_bc45__testmultiplegenomes.RAST.CDS.2143 or Aliivibrio_sp._S50_bc45__testmultiplegenomes.RAST.CDS.1880 or (Aliivibrio_sp._S50_bc45__testmultiplegenomes.RAST.CDS.2529 or Aliivibrio_sp._S50_bc45__testmultiplegenomes.RAST.CDS.112) or Aliivibrio_sp._S50_bc45__testmultiplegenomes.RAST.CDS.2143 or Aliivibrio_sp._S50_bc45__testmultiplegenomes.RAST.CDS.1147